EMBL GEMs Providencia stuartii MRSN 2154: genome-scale metabolic model of Providencia stuartii MRSN 2154
Built automatically with CarveMe from the RefSeq genome (Machado et al. 2018, PMID 30192979).

The model has 2389 reactions, 1574 metabolites and 1078 genes. Metabolites by compartment: cytosol 882, periplasm 390, extracellular space 302.
The model file names no subsystems; reactions are grouped by the subsystem or pathway that their identifiers have in BiGG, VMH, KEGG or MetaCyc, so a group may be only a fragment of its pathway.

Subsystems (reactions, genes):
- Exchange and demand reactions: 300, 0
- Transport, Outer Membrane Porin: 254, 6
- Transport, Inner Membrane: 253, 133
- Glycerophospholipid metabolism: 216, 25
- Cofactor and Prosthetic Group Biosynthesis: 172, 169
- Cell Envelope Biosynthesis: 135, 59
- Nucleotide Salvage Pathway: 132, 70
- Alternate Carbon Metabolism: 94, 94
- Transport: 91, 113
- Membrane Lipid Metabolism: 63, 23
- Transport, extracellular: 61, 47
- Lipopolysaccharide Biosynthesis / Recycling: 58, 50
- Inorganic Ion Transport and Metabolism: 46, 41
- Oxidative Phosphorylation: 41, 62
- Murein Recycling: 30, 27
- Arginine and proline metabolism: 27, 26
- Transport, Outer Membrane: 24, 13
- Purine and Pyrimidine Biosynthesis: 23, 23
- Glycolysis / Gluconeogenesis: 22, 30
- Tyrosine, Tryptophan, and Phenylalanine Metabolism: 21, 25
- Methionine Metabolism: 18, 17
- Valine, leucine, and isoleucine metabolism: 16, 19
- Reactions with no subsystem: 16, 11
- Citric Acid Cycle: 15, 27
- Histidine metabolism: 15, 17
- Cysteine Metabolism: 14, 28
- Threonine and Lysine Metabolism: 14, 17
- Pentose phosphate pathway: 13, 16
- Nitrogen metabolism: 12, 9
- Pyruvate metabolism: 12, 14
- Murein Biosynthesis: 12, 9
- Glycine and Serine Metabolism: 10, 14
- 4 hydroxyphenylacetate catabolism: 8, 14
- Alanine and Aspartate Metabolism: 8, 11
- Lysine metabolism: 8, 5
- Phosphate and sulfur: 8, 2
- Anaplerotic Reactions: 8, 9
- Folate Metabolism: 7, 9
- Glutamate metabolism: 6, 9
- Carbohydrates and related molecules: 5, 2
- NAD Metabolism: 5, 3
- Sulfur metabolism: 4, 4
- Methylglyoxal Metabolism: 4, 8
- Aromatic Acid Breakdown: 3, 9
- Redox Metabolism: 3, 1
- Other Amino Acid Metabolism: 3, 5
- Membrane bioenergetics: 3, 1
- Fatty Acid Metabolism: 3, 4
- Glyoxylate and dicarboxylate metabolism: 3, 4
- Glycine, serine, alanine, and threonine metabolism: 3, 3
- Pyrimidine metabolism: 3, 2
- Pentose and glucuronate interconversions: 3, 3
- Fatty Acid Degradation: 2, 2
- Vitamins and Cofactor Biosynthesis: 2, 1
- Glycine, serine and threonine metabolism: 2, 3
- Alternate Carbon and Nitrogen source, Amines and Polyamines Metabolism: 2, 3
- Butanoate metabolism: 2, 2
- Nucleotides: 2, 1
- Putative Transporters: 2, 2
- Glycerolipid metabolism: 2, 3
- Fructose and mannose metabolism: 2, 2
- Glyoxylate Metabolism: 2, 1
- Nitrite metabolism: 2, 2
- Tyrosine metabolism: 2, 5
- Oxidoreduction of electron transfer metabolites: 2, 14
- Biomass and maintenance functions: 2, 3
- Respiration: 2, 1
- Aromatic Compounds Degradation, B Ketoadipate pathway: 2, 2
- Benzoate degradation: 1, 1
- Urea cycle and metabolism of amino groups: 1, 1
- Transport of unknown mechanism: 1, 0
- ARG transport: 1, 1
- Cellulose Metabolism: 1, 0
- Phenylacetyl-CoA pathway: 1, 3
- Fatty acid activation: 1, 1
- Methane metabolism: 1, 2
- Starch and sucrose metabolism: 1, 0
- Iron uptake and metabolism: 1, 3
- Calvin cycle/Pentose phosphate pathway: 1, 1
- Amino acids and related molecules: 1, 1
- Central Metabolism: 1, 2
- Polyprenyl Metabolism: 1, 1
- Inositol phosphate metabolism: 1, 0
- Inositol Metabolism: 1, 1
- Wood Ljungadhl Pathway: 1, 0
- Other: 1, 0
- Nitrate Reduction Pathway: 1, 0
- Amino Acid Metabolism: 1, 1
- Phenylalanine metabolism: 1, 5
- Raffinose Metabolism: 1, 1
- Alternate Carbon source: 1, 1
- Secondary transporters: 1, 0
- Glycogen and sucrose metabolism: 1, 1
- FUM transport: 1, 3
- Cofactor and Prosthetic Group Metabolism: 1, 3
- Thiamine metabolism: 1, 0
- Tryptophan metabolism: 1, 4

Biomass reaction Biomass reaction: 0.000215957 10-Formyltetrahydrofolate + 0.497466 L-Alanine + 0.000215957 S-Adenosyl-L-methionine + 0.286451 L-Arginine + 0.233442 L-Asparagine + 0.233442 L-Aspartate + 52.4155 ATP + 0.00504062 Calcium + 0.00504062 Chloride + 0.000557809 Coenzyme A + 9.68419e-05 Co2+ + 0.129292 CTP + 0.000686609 Cu2+ + 0.0886878 L-Cysteine + 0.0253397 DATP + 0.0261638 DCTP + 0.0261638 DGTP + 0.0253397 DTTP + 0.000215957 Flavin adenine dinucleotide oxidized + 0.00650293 Fe2+ + 0.00756142 Fe3+ + 0.254849 L-Glutamine + 0.254849 L-Glutamate + 0.59329 Glycine + 0.208303 GTP + 47.0666 H2O + 0.0917461 L-Histidine + 0.281354 L-Isoleucine + 0.189029 Potassium + 0.436303 L-Leucine + 0.332324 L-Lysine + 0.148832 L-Methionine + 0.00840103 Magnesium + 0.000215957 5,10-Methylenetetrahydrofolate + 0.000669178 Mn2+ + 9.68419e-05 Menaquinol 8 + 0.00177318 Nicotinamide adenine dinucleotide + 0.000432883 Nicotinamide adenine dinucleotide phosphate + 0.179414 L-Phenylalanine + 0.214074 L-Proline + 0.000215957 Pyridoxal 5'-phosphate + 0.000215957 Riboflavin + 0.208977 L-Serine + 0.004201 Sulfate + 0.000215957 5,6,7,8-Tetrahydrofolate + 0.000215957 Thiamine diphosphate + 0.245675 L-Threonine + 0.0550478 L-Tryptophan + 0.133541 L-Tyrosine + 0.0968419 Undecaprenyl-diphospho-N-acetylmuramoyl-(N-acetylglucosamine)-L-ala-D-glu-meso-2,6-diaminopimeloyl-D-ala-D-ala + 0.139553 UTP + 0.409798 L-Valine + 0.000330231 Zinc => 52.2462 ADP + 52.2462 H+ + 52.242 Phosphate + 0.749462 Diphosphate